AGORA2 Corynebacterium glucuronolyticum ATCC 51867: Purine catabolism
Organism: Corynebacterium glucuronolyticum ATCC 51867
9 reactions and 10 genes.

1. 5aizc decarboxylase, EC 4.1.1.21
   5-amino-1-(5-phospho-D-ribosyl)imidazole-4-carboxylate + proton → 5-amino-1-(5-phospho-D-ribosyl)imidazole + Carbon dioxide  (cytosol)
   Genes: (g.2213.peg.791 and g.2213.peg.490) or g.2213.peg.791 or g.2213.peg.490
   MetaNetX MNXR81638

2. adenosine hydrolase, EC 3.2.2.8
   Adenosine + Water → Adenine + D-ribose  (cytosol)
   Genes: g.2213.peg.1397 or g.2213.peg.1946 or g.2213.peg.673
   MetaNetX MNXR68287

3. Purine-Nucleoside Phosphorylase (Deoxyadenosine), EC 2.4.2.1
   2-deoxyadenosine + hydrogenphosphate ⇌ 2-Deoxy-D-ribose 1-phosphate + Adenine  (cytosol)
   Genes: g.2213.peg.1639
   Rhea 27745; KEGG R02557; MetaNetX MNXR103344

4. Purine-Nucleoside Phosphorylase (Deoxyguanosine), EC 2.4.2.1, 2.4.2.4
   Deoxyguanosine + hydrogenphosphate ⇌ 2-Deoxy-D-ribose 1-phosphate + Guanine  (cytosol)
   Genes: g.2213.peg.1639
   Rhea 27741; KEGG R01969; MetaNetX MNXR103346

5. Purine-Nucleoside Phosphorylase (Deoxyinosine), EC 2.4.2.1, 2.4.2.4
   Deoxyinosine + hydrogenphosphate ⇌ 2-Deoxy-D-ribose 1-phosphate + Hypoxanthine  (cytosol)
   Genes: g.2213.peg.1639
   Rhea 27753; KEGG R02748; MetaNetX MNXR103348

6. Purine-Nucleoside Phosphorylase (Inosine), EC 2.4.2.1, 2.4.2.15
   Inosine + hydrogenphosphate ⇌ Hypoxanthine + alpha-D-Ribose 1-phosphate  (cytosol)
   Genes: g.2213.peg.1639
   Rhea 27649; KEGG R01863; MetaNetX MNXR103347

7. Purine-Nucleoside Phosphorylase (Guanosine), EC 2.4.2.1, 2.4.2.15
   Guanosine + hydrogenphosphate ⇌ Guanine + alpha-D-Ribose 1-phosphate  (cytosol)
   Genes: g.2213.peg.1639
   Rhea 13236; KEGG R02147; MetaNetX MNXR103345

8. 5-Nucleotidase (IMP), EC 3.1.3.5, 3.1.3.99
   Water + IMP → Inosine + hydrogenphosphate  (cytosol)
   Genes: g.2213.peg.449 or g.2213.peg.970
   Rhea 27721; KEGG R01126; MetaNetX MNXR102030

9. Xanthine phosphoribosyltransferase, reversible, EC 2.4.2.22, 2.4.2.8
   Diphosphate + Xanthosine 5-phosphate ⇌ 5-Phospho-alpha-D-ribose 1-diphosphate + Xanthine  (cytosol)
   Genes: g.2213.peg.873 or g.2213.peg.2318
   MetaNetX MNXR70076